Folate biosynthesis in Streptococcus sp. A12
Subsystem of 1759399.3 (emmamglass/Bacterial_Pathogens_GENRE_Database), a genome-scale metabolic model of Streptococcus sp. A12. It holds 15 reactions and 11 genes.
The model file names no subsystems; reactions are grouped by the subsystem or pathway that their identifiers have in BiGG, VMH, KEGG or MetaCyc, so a group may be only a fragment of its pathway.
The model names genes by KEGG entries, such as fva:FV113G1_34140. These are probably homologs, not this organism's own genes.

- H2O + GTP -> Formamidopyrimidine nucleoside triphosphate + H+ in the cytosol. Gtp 8,9-Hydrolase (EC 3.5.4.16), encoded by fva:FV113G1_34140 or stra:ATM98_08000.
- H2O + Formamidopyrimidine nucleoside triphosphate <-> 2,5-Diaminopyrimidine nucleoside triphosphate + Formate + H+ in the cytosol. Formamidopyrimidine Nucleoside Triphosphate Amidohydrolase (EC 3.5.4.16), encoded by fva:FV113G1_34140 or stra:ATM98_08000.
- 2,5-Diaminopyrimidine nucleoside triphosphate <-> 2,5-Diamino-6-(5'-triphosphoryl-3',4'-trihydroxy-2'-oxopentyl)- amino-4-oxopyrimidine in the cytosol. 2,5-Diaminopyrimidine Nucleoside Triphosphate Mutase (EC 3.5.4.16), encoded by fva:FV113G1_34140 or stra:ATM98_08000.
- 2,5-Diamino-6-(5'-triphosphoryl-3',4'-trihydroxy-2'-oxopentyl)- amino-4-oxopyrimidine -> 7,8-Dihydroneopterin 3'-triphosphate + H2O in the cytosol. 2-Amino-4-Hydroxy-6-(Erythro-1,2,3-Trihydroxypropyl) Dihydropteridine Triphosphate Hydrolase (EC 3.5.4.16), encoded by fva:FV113G1_34140 or stra:ATM98_08000.
- H2O + 7,8-Dihydroneopterin 3'-triphosphate -> Dihydroneopterin phosphate + PPi + H+ in the cytosol. Dihydroneopterin triphosphate pyrophosphatase (EC 3.6.1.-, 3.6.1.67), encoded by soi:I872_01805 or mro:MROS_2603.
- Dihydroneopterin <-> Glycolaldehyde + 6-hydroxymethyl dihydropterin in the cytosol. Dihydroneopterin Aldolase (EC 4.1.2.25), encoded by stra:ATM98_08005.
- 6-hydroxymethyl dihydropterin + ATP <-> 2-Amino-4-hydroxy-6-hydroxymethyl-7-8-dihydropteridinediphosphate + AMP + 2 H+ in the cytosol. 2-amino-4-hydroxy-6-hydroxymethyldihydropteridine diphosphokinase (EC 2.7.6.3), encoded by stra:ATM98_08005.
- ABEE + 2-Amino-4-hydroxy-6-hydroxymethyl-7-8-dihydropteridinediphosphate -> PPi + Dihydropteroate in the cytosol. (2-amino-4-hydroxy-7,8-dihydropteridin-6-yl)methyl-diphosphate:4-aminobenzoate 2-amino-4-hydroxydihydropteridine-6-methenyltransferase (EC 2.5.1.15), encoded by stra:ATM98_07990.
- Dihydropteroate + ATP + L-Glutamate -> Dihydrofolate + ADP + Phosphate + H+ in the cytosol. 7,8-dihydrofolate synthetase (EC 6.3.2.12, 6.3.2.17), encoded by stra:ATM98_06525 or stra:ATM98_07995.
- ABEE + 6-hydroxymethyl dihydropterin <-> H2O + Dihydropteroate in the cytosol. 2-Amino-4-hydroxy-6-hydroxymethyl-7,8-dihydropteridine:4- (EC 2.5.1.15), encoded by stra:ATM98_07990.
- 2 NADP + Base Q <-> 7-Cyano-7-deazaguanine + 2 NADPH + 3 H+ in the cytosol. 7-Aminomethyl-7-Carbaguanine:Nadp+ Oxidoreductase (EC 1.7.1.13), encoded by lcj:NCTC11976_01123 or lsh:CAB17_06760.
- L-Glutamine + Chorismate <-> ADC + L-Glutamate in the cytosol. Aminodeoxychorismate Synthase (EC 2.6.1.85), encoded by stra:ATM98_05220.
- ATP + L-Glutamate + Tetrahydrofolate <-> THF-L-glutamate + ADP + Phosphate + H+ in the cytosol. Folylpolyglutamate synthase (EC 6.3.2.17), encoded by stra:ATM98_06525 or stra:ATM98_07995.
- ATP + L-Glutamate <-> ADP + Phosphate + THF-L-glutamate in the cytosol. Tetrahydrofolyl-[Glu](n):L-glutamate gamma-ligase (ADP-forming) (EC 6.3.2.17), encoded by stra:ATM98_06525 or stra:ATM98_07995.
- ADC -> ABEE + Pyruvate + H+ in the cytosol. Aminodeoxychorismate Lyase (EC 4.1.3.38), encoded by stra:ATM98_05220.